Tyrosine metabolism in Laribacter hongkongensis DSM 14985
Subsystem of 1122157.5 (emmamglass/ProbioticsAndWomensHealth), a genome-scale metabolic model of Laribacter hongkongensis DSM 14985. It holds 4 reactions and 5 genes.
The model file names no subsystems; reactions are grouped by the subsystem or pathway that their identifiers have in BiGG, VMH, KEGG or MetaCyc, so a group may be only a fragment of its pathway.
Identifiers like lhk:LHK_01087 are KEGG genes, often of other species, which seem to stand in for this genome's matching genes.

reaction | equation | compartment | EC | gene rule | PMID
rxn01494_c: 3,4-Dihydroxy-L-Phenylalanine:Oxygen 4,5-Oxidoreductase (Recyclizing) | O2 + L-Dopa → 4-(L-Alanin-3-yl)-2-hydroxy-cis,cis-muconate 6-semialdehyde + H+ | cytosol | 1.13.11.-, 1.13.11.29 | lhk:LHK_01087 | -
rxn38318_c: 3,4-Dihydroxyphenylglycolaldehyde Reductase | 3,4-Dihydroxymandelaldehyde + NADH + H+ ⇌ 3,4-Dihydroxyphenylethyleneglycol + NAD | cytosol | 1.1.1.1 | lhk:LHK_02379 or rpa:RPA2018 | -
rxn00801_c: 3-Fumarylpyruvate Fumarylhydrolase | 3-Fumarylpyruvate + H2O → Pyruvate + H+ + Fumarate | cytosol | 3.7.1.-, 3.7.1.20, 3.7.1.5 | lhk:LHK_02036 | -
rxn03040_c: 5-Carboxymethyl-2-Hydroxymuconate Delta2,Delta4-2-Oxo,Delta3-Isomerase | 5-Carboxymethyl-2-hydroxymuconate ⇌ 5-Carboxy-2-oxohept-3-enedioate | cytosol | 5.3.3.10 | lhk:LHK_01186 | -